Pathway: Biosynthesis of secondary metabolites - Macaca fascicularis (crab-eating macaque) (part 2 of 3)
KEGG pathway mcf01110
Organism: Macaca fascicularis (crab-eating macaque) (Eukaryotes > Animals > Mammals > Primates)
Projected from a reference pathway through KEGG orthologs, so not all of it need apply to this organism.

[Further reactions]
* 3,4-Dihydroxy-L-phenylalanine <=> Dopamine. 3,4-Dihydroxy-L-phenylalanine <=> Dopamine + CO2 (R02080, EC 4.1.1.28). Catalysed by aromatic-L-amino-acid/L-tryptophan decarboxylase: DDC.
* Dopamine <=> 3,4-Dihydroxyphenylacetaldehyde. Dopamine + H2O + Oxygen <=> 3,4-Dihydroxyphenylacetaldehyde + Ammonia + Hydrogen peroxide (R04300, EC 1.4.3.21, 1.4.3.4). Catalysed by monoamine oxidase: MAOB (101925100), MAOA (102146667); primary-amine oxidase: AOC3 (102140322), AOC2 (102141512), 135964338.
* L-Tyrosine <=> 3-(4-Hydroxyphenyl)pyruvate. L-Tyrosine + H2O + Oxygen <=> 3-(4-Hydroxyphenyl)pyruvate + Ammonia + Hydrogen peroxide (R00729, EC 1.4.3.2). Catalysed by L-amino-acid oxidase: IL4I1 (102115096).
* L-Tyrosine <=> 3,4-Dihydroxy-L-phenylalanine. L-Tyrosine + Oxygen <=> 3,4-Dihydroxy-L-phenylalanine + H2O (R00731, EC 1.14.18.1). Catalysed by tyrosinase: TYR (102141480).
* L-Tyrosine <=> 3-(4-Hydroxyphenyl)pyruvate. L-Tyrosine + 2-Oxoglutarate <=> 3-(4-Hydroxyphenyl)pyruvate + L-Glutamate (R00734, EC 2.6.1.1, 2.6.1.5). Catalysed by tyrosine aminotransferase: TAT; aspartate aminotransferase, cytoplasmic: GOT1, GOT1L1; aspartate aminotransferase, mitochondrial: GOT2.
* L-Tyrosine <=> Tyramine. L-Tyrosine <=> Tyramine + CO2 (R00736, EC 4.1.1.28). Catalysed by aromatic-L-amino-acid/L-tryptophan decarboxylase: DDC.
* Tyramine <=> Dopamine. Tyramine + Oxygen + NADH + H+ <=> Dopamine + NAD+ + H2O (R02383, EC 1.14.18.1). Catalysed by tyrosinase: TYR.
* L-Tyrosine <=> 3,4-Dihydroxy-L-phenylalanine. L-Tyrosine + Tetrahydrobiopterin + Oxygen <=> 3,4-Dihydroxy-L-phenylalanine + 4a-Hydroxytetrahydrobiopterin (R07212, EC 1.14.16.2). Catalysed by tyrosine 3-monooxygenase: TH (102134074).
* Coniferyl alcohol <=> Guaiacyl lignin (R02596, EC 1.11.1.7). Catalysed by peroxiredoxin 6: 102123039, PRDX6.
* 4-Coumaryl alcohol <=> p-Hydroxyphenyl lignin (R04007, EC 1.11.1.7). Catalysed by peroxiredoxin 6: 102123039, PRDX6.
* Dimethylallyl diphosphate <=> tRNA containing 6-isopentenyladenosine. Dimethylallyl diphosphate + tRNA adenine <=> Diphosphate + tRNA containing 6-isopentenyladenosine (R01122, EC 2.5.1.75). Catalysed by tRNA dimethylallyltransferase: TRIT1 (101925132).
* Menaquinone <=> Menaquinol. Menaquinone + H+ + NADH <=> Menaquinol + NAD+ (R02964, EC 1.6.5.2). Catalysed by NAD(P)H dehydrogenase (quinone): NQO1 (102121489).
* Menaquinol <=> 2,3-Epoxymenaquinone. 2,3-Epoxymenaquinone + Gla protein + H2O <=> Menaquinol + Gla protein precursor + CO2 + Oxygen (R09991, EC 4.1.1.90). Catalysed by vitamin K-dependent gamma-carboxylase: GGCX (102116153).
* Menaquinone <=> 2,3-Epoxymenaquinone. 2,3-Epoxymenaquinone + Dithiothreitol <=> Menaquinone + Oxidized dithiothreitol + H2O (R09992, EC 1.17.4.4). Catalysed by vitamin-K-epoxide reductase (warfarin-sensitive): VKORC1 (101926368), VKORC1L1 (102143754).
* Phylloquinol <=> Phylloquinone. Phylloquinone + NADH + H+ <=> Phylloquinol + NAD+ (R03816, EC 1.6.5.2). Catalysed by NAD(P)H dehydrogenase (quinone): NQO1.
* Phylloquinone <=> Vitamin K1 epoxide. Phylloquinone + Oxidized dithiothreitol + H2O <=> Vitamin K1 epoxide + Dithiothreitol (R03511, EC 1.17.4.4). Catalysed by vitamin-K-epoxide reductase (warfarin-sensitive): VKORC1, VKORC1L1.
* Phylloquinol <=> Vitamin K1 epoxide. Gla protein + Vitamin K1 epoxide + H2O <=> Gla protein precursor + Phylloquinol + CO2 + Oxygen (R05144, EC 4.1.1.90). Catalysed by vitamin K-dependent gamma-carboxylase: GGCX.
* L-Histidine <=> Histamine. L-Histidine <=> Histamine + CO2 (R01167, EC 4.1.1.22). Catalysed by histidine decarboxylase: HDC (102140159).
* 2-Oxoglutarate <=> Succinyl-CoA. 2-Oxoglutarate + CoA + NAD+ <=> Succinyl-CoA + CO2 + NADH + H+ (R08549, EC 1.2.1.105). Catalysed by 2-oxoglutarate dehydrogenase E1 component: OGDH (102122263), OGDHL (102145238); dihydrolipoyl dehydrogenase: DLD; 2-oxoglutarate dehydrogenase E2 component (dihydrolipoamide succinyltransferase): DLST (101866578).
* L-Glutamate <=> L-Glutamyl 5-phosphate. ATP + L-Glutamate <=> ADP + L-Glutamyl 5-phosphate (R00239, EC 2.7.2.11). Catalysed by delta-1-pyrroline-5-carboxylate synthetase: ALDH18A1 (102131075).
* L-Glutamate <=> N-Acetyl-L-glutamate. Acetyl-CoA + L-Glutamate <=> CoA + N-Acetyl-L-glutamate (R00259, EC 2.3.1.1). Catalysed by N-acetylglutamate synthase: NAGS (102137808).
* Uroporphyrinogen I <=> Coproporphyrinogen I. Uroporphyrinogen I <=> Coproporphyrinogen I + 4 CO2 (R04972, EC 4.1.1.37). Catalysed by uroporphyrinogen decarboxylase: UROD.
* Coproporphyrinogen III <=> Coproporphyrin III. Coproporphyrinogen III + 3 Oxygen <=> Coproporphyrin III + 3 Hydrogen peroxide (R04178, EC 1.3.3.15). Catalysed by protoporphyrinogen/coproporphyrinogen III oxidase: PPOX.
* Heme <=> Biliverdin. Heme + 3 [Reduced NADPH---hemoprotein reductase] + 3 Oxygen <=> Biliverdin + CO + Fe2+ + 3 [Oxidized NADPH---hemoprotein reductase] + 3 H2O (R00311, EC 1.14.14.18). Catalysed by heme oxygenase 1: HMOX1 (101926565); heme oxygenase 2: HMOX2 (102143766).
* Heme <=> Heme O. Heme + H2O + trans,trans-Farnesyl diphosphate <=> Heme O + Diphosphate (R07411, EC 2.5.1.141). Catalysed by heme o synthase: COX10 (102132338).
* Heme O <=> Heme A. Heme O + H2O + 2 Acceptor <=> Heme A + 2 Reduced acceptor (R07412, EC 1.17.99.9). Catalysed by heme a synthase: COX15 (102142811).
* 3-Phospho-D-glycerate <=> 3-Phospho-D-glyceroyl phosphate. ATP + 3-Phospho-D-glycerate <=> ADP + 3-Phospho-D-glyceroyl phosphate (R01512, EC 2.7.2.3). Catalysed by phosphoglycerate kinase: PGK2 (101866226), 102116859, PGK1 (102125491), 102144820.
* 3-Phospho-D-glycerate <=> 3-Phosphonooxypyruvate. 3-Phospho-D-glycerate + NAD+ <=> 3-Phosphonooxypyruvate + NADH + H+ (R01513, EC 1.1.1.95). Catalysed by D-3-phosphoglycerate dehydrogenase / 2-oxoglutarate reductase: PHGDH (102128351).
* L-Serine <=> Pyruvate. L-Serine <=> Pyruvate + Ammonia (R00220, EC 4.3.1.17, 4.3.1.19). Catalysed by L-serine/L-threonine ammonia-lyase: SDS (102139627), SDSL (102140240).
* L-Serine <=> O-Phospho-L-serine. O-Phospho-L-serine + H2O <=> L-Serine + Orthophosphate (R00582, EC 3.1.3.3). Catalysed by phosphoserine phosphatase: PSPH (123572191), 135970133.
* O-Phospho-L-serine <=> 3-Phosphonooxypyruvate. O-Phospho-L-serine + 2-Oxoglutarate <=> 3-Phosphonooxypyruvate + L-Glutamate (R04173, EC 2.6.1.52). Catalysed by phosphoserine aminotransferase: PSAT1 (101925819).
* L-Serine <=> L-Cysteine. L-Serine + Hydrogen sulfide <=> L-Cysteine + H2O (R00891, EC 4.2.1.22). Catalysed by cystathionine beta-synthase: CBS (102115084).
* L-Serine <=> L-Cystathionine. L-Serine + L-Homocysteine <=> L-Cystathionine + H2O (R01290, EC 4.2.1.22). Catalysed by cystathionine beta-synthase: CBS.
* L-Cystathionine <=> L-Cysteine. L-Cystathionine + H2O <=> L-Cysteine + Ammonia + 2-Oxobutanoate (R01001, EC 4.4.1.1). Catalysed by cystathionine gamma-lyase: CTH (102117863).
* L-Cystathionine <=> L-Homocysteine. L-Cystathionine + H2O <=> L-Homocysteine + Ammonia + Pyruvate (R01286, EC 4.4.1.13). Catalysed by kynurenine---oxoglutarate transaminase / cysteine-S-conjugate beta-lyase / glutamine---phenylpyruvate transaminase: KYAT3 (101925086), KYAT1 (102142392).
* L-Homocysteine <=> L-Methionine. 5-Methyltetrahydrofolate + L-Homocysteine <=> Tetrahydrofolate + L-Methionine (R00946, EC 2.1.1.13). Catalysed by 5-methyltetrahydrofolate--homocysteine methyltransferase: MTR (102134491).
* 2-Oxo-5-methylthiopentanoic acid <=> Homomethionine. 2-Oxo-5-methylthiopentanoic acid + L-Amino acid <=> Homomethionine + 2-Oxo acid (R08622, EC 2.6.1.-). Catalysed by branched-chain amino acid aminotransferase: BCAT2, BCAT1.
* L-Homocysteine <=> L-Methionine. Betaine + L-Homocysteine <=> N,N-Dimethylglycine + L-Methionine (R02821, EC 2.1.1.5). Catalysed by betaine-homocysteine S-methyltransferase: BHMT (102117049).
* L-Homocysteine <=> L-Methionine. S-Methyl-L-methionine + L-Homocysteine <=> 2 L-Methionine (R11063, EC 2.1.1.10). Catalysed by homocysteine S-methyltransferase: BHMT2 (102117387).
* D-Glycerate <=> 2-Phospho-D-glycerate. D-Glycerate + ATP <=> 2-Phospho-D-glycerate + ADP (R08572, EC 2.7.1.165). Catalysed by glycerate 2-kinase: GLYCTK (102146745).
* 2-Phospho-D-glycerate <=> Phosphoenolpyruvate. 2-Phospho-D-glycerate <=> Phosphoenolpyruvate + H2O (R00658, EC 4.2.1.11). Catalysed by enolase 1/2/3: ENO1 (101865076), 102130971, ENO2 (102131754), ENO3 (102139551); enolase 4: ENO4 (102114947).
* 2-Phospho-D-glycerate <=> 3-Phospho-D-glycerate (R01518, EC 5.4.2.11). Catalysed by 2,3-bisphosphoglycerate-dependent phosphoglycerate mutase: PGAM1 (101866609), PGAM2 (102123026), 102123383, 102124145, 102131932, 102134461, 141409705; bisphosphoglycerate/phosphoglycerate mutase: BPGM (101925598).
* Ammonia <=> L-Glutamine. L-Glutamine + H2O <=> L-Glutamate + Ammonia (R00256, EC 3.5.1.2, 6.3.5.5). Catalysed by glutaminase: GLS (101926081), GLS2 (102134559); carbamoyl-phosphate synthase / aspartate carbamoyltransferase / dihydroorotase: CAD.
* L-Proline <=> (S)-1-Pyrroline-5-carboxylate. L-Proline + NAD+ <=> (S)-1-Pyrroline-5-carboxylate + NADH + H+ (R01248, EC 1.5.1.2). Catalysed by pyrroline-5-carboxylate reductase: PYCR2 (101864777), PYCR3 (102126470), PYCR1 (102142294), 102146328.
* L-Proline <=> (S)-1-Pyrroline-5-carboxylate. L-Proline + NADP+ <=> (S)-1-Pyrroline-5-carboxylate + NADPH + H+ (R01251, EC 1.5.1.2). Catalysed by pyrroline-5-carboxylate reductase: PYCR2, PYCR3, PYCR1, 102146328.
* L-Proline <=> (S)-1-Pyrroline-5-carboxylate. L-Proline + Quinone <=> (S)-1-Pyrroline-5-carboxylate + Hydroquinone (R01253, EC 1.5.5.2). Catalysed by proline dehydrogenase: PRODH (102138587).
* ATP + Glycerol <=> ADP + sn-Glycerol 3-phosphate (R00847, EC 2.7.1.30). Catalysed by glycerol kinase: GK2 (101865283), GK3 (101925239), GK (102136861).
* ATP + Glycerone <=> ADP + Glycerone phosphate (R01011, EC 2.7.1.29). Catalysed by triose/dihydroxyacetone kinase / FAD-AMP lyase (cyclizing): TKFC (102140150).
* ADP <=> ATP. ATP + H2O <=> ADP + Orthophosphate (R00086, EC 3.6.1.15, 3.6.1.5, 3.6.1.-). Catalysed by adenosinetriphosphatase: ENTPD2 (102119518); apyrase: ENTPD1 (102132860), ENTPD8 (102134382), ENTPD3 (102138702); nucleoside-triphosphatase: NTPCR (102132556).
* ATP + 1-Acylglycerol <=> ADP + 1-Acyl-sn-glycerol 3-phosphate (R02757, EC 2.7.1.94). Catalysed by acylglycerol kinase: AGK (102144145).
* Links 1-Acylglycerol and Glycerol. 1-Acylglycerol + H2O <=> Glycerol + Fatty acid (R01351, EC 3.1.1.23). Catalysed by acylglycerol lipase: MGLL (102119084); abhydrolase domain-containing protein 16A: ABHD16A (101866118).
* Links Glycerol and D-Glyceraldehyde. Glycerol + NAD+ <=> D-Glyceraldehyde + NADH + H+ (R01036, EC 1.1.1.21). Catalysed by aldehyde reductase: 101865018, 101926277, 102122997, 135970244, 135970245, 135970246, 135970247, 135970249.
* Links D-Glyceraldehyde and D-Glycerate. D-Glyceraldehyde + NAD+ + H2O <=> D-Glycerate + NADH + H+ (R01752, EC 1.2.1.3). Catalysed by aldehyde dehydrogenase (NAD+): ALDH2, ALDH1B1, ALDH3A2; aldehyde dehydrogenase family 9 member A1: ALDH9A1; aldehyde dehydrogenase family 7 member A1: 102115022, ALDH7A1.
* Links Glycerol and Triacylglycerol. Glycerol + Fatty acid <=> Triacylglycerol (R01350, EC 3.1.1.34). Catalysed by lipoprotein lipase: LPL (102129758).
* Links Triacylglycerol and 1,2-Diacyl-sn-glycerol. Triacylglycerol + H2O <=> 1,2-Diacyl-sn-glycerol + Fatty acid (R02250, EC 3.1.1.3). Catalysed by bile salt-stimulated lipase: CEL (102122348); patatin-like phospholipase domain-containing protein 3: PNPLA3 (102120325); pancreatic lipase-related protein 1: PNLIPRP1 (102145605); pancreatic lipase-related protein 2: 102146002; pancreatic lipase-related protein 3: PNLIPRP3 (102144874); gastric triacylglycerol lipase: LIPF (102136674); patatin-like phospholipase domain-containing protein 2: PNPLA2 (102141858); hepatic triacylglycerol lipase: LIPC (102121798); endothelial lipase: LIPG (102130827).
* 1,2-Diacyl-sn-glycerol <=> Phosphatidate. Phosphatidate + H2O <=> 1,2-Diacyl-sn-glycerol + Orthophosphate (R02239, EC 3.1.3.4). Catalysed by phospholipid phosphatase: PLPP2 (102126222), PLPP3 (102135864), PLPP1 (102145183); phosphatidate phosphatase LPIN: LPIN1 (101926633), LPIN2 (102121328), LPIN3 (102141799); diacylglycerol diphosphate phosphatase / phosphatidate phosphatase: PLPP4 (102139714), PLPP5 (102139823).
* Phosphatidylserine <=> Phosphatidylethanolamine. Phosphatidylserine <=> Phosphatidylethanolamine + CO2 (R02055, EC 4.1.1.65). Catalysed by phosphatidylserine decarboxylase: PISD (102131353).
* Phosphatidylethanolamine <=> Phosphatidate. Phosphatidylethanolamine + H2O <=> Ethanolamine + Phosphatidate (R02051, EC 3.1.4.4). Catalysed by phospholipase D1/2: PLD2 (102130012), PLD1 (102132109); phospholipase D3/4: PLD3 (101866889), PLD4 (102145104).
* Phosphatidate <=> CDP-diacylglycerol. CTP + Phosphatidate <=> Diphosphate + CDP-diacylglycerol (R01799, EC 2.7.7.41). Catalysed by phosphatidate cytidylyltransferase: CDS1 (101867021), CDS2 (101926794).
* Phosphatidylcholine <=> Phosphatidate. Phosphatidylcholine + H2O <=> Phosphatidate + Choline (R01310, EC 3.1.4.4). Catalysed by phospholipase D1/2: PLD2, PLD1; phospholipase D3/4: PLD3, PLD4.
* Phosphatidate <=> 1-Acyl-sn-glycerol 3-phosphate. Phosphatidate + CoA <=> 1-Acyl-sn-glycerol 3-phosphate + Acyl-CoA (R02241, EC 2.3.1.51). Catalysed by lysophosphatidate acyltransferase: AGPAT1 (101865968), AGPAT2 (102135852); lysocardiolipin and lysophospholipid acyltransferase: LCLAT1 (102121522); lysophospholipid acyltransferase 1/2: MBOAT2 (101926575), MBOAT1 (102138753); lysophosphatidic acid acyltransferase / lysophosphatidylinositol acyltransferase: AGPAT4 (101925210), AGPAT3 (102137193); lysophosphatidiate acyltransferase: AGPAT5 (101865703).
* 1,2-Diacyl-sn-glycerol <=> Phosphatidate. ATP + 1,2-Diacyl-sn-glycerol <=> ADP + Phosphatidate (R02240, EC 2.7.1.107). Catalysed by diacylglycerol kinase (ATP): DGKI (101864933), DGKE (101866529), DGKD (101866552), DGKB (101925552), DGKA (101925692), DGKG (101926600), DGKQ (102126130), DGKK (102132652), DGKH (102134655), DGKZ (102140151).
* Links Triacylglycerol and 1,2-Diacyl-sn-glycerol. Triacylglycerol + CoA <=> 1,2-Diacyl-sn-glycerol + Acyl-CoA (R02251, EC 2.3.1.20). Catalysed by diacylglycerol O-acyltransferase 1: DGAT1 (102121566); diacylglycerol O-acyltransferase 2: DGAT2 (102128601); 2-acylglycerol O-acyltransferase 3: MOGAT3 (102116598).
* Phosphatidylcholine <=> (9Z,12Z,15Z)-Octadecatrienoic acid. Phosphatidylcholine + H2O <=> 1-Acyl-sn-glycero-3-phosphocholine + (9Z,12Z,15Z)-Octadecatrienoic acid (R07859, EC 3.1.1.4). Catalysed by secretory phospholipase A2: PLA2G12A (102118348), 102120351, PLA2G2C (102130154), PLA2G12B (102131194), PLA2G2F (102131708), PLA2G2D (102132091), PLA2G5 (102132454), 102133993, PLA2G1B (102139488), PLA2G3 (102140858), 123572971; phospholipase B1, membrane-associated: PLB1 (102133956); cytosolic phospholipase A2: 102142596, 102143026, PLA2G4A (102143695), PLA2G4E (102143812), PLA2G4D (102144463), PLA2G4F (102146081); calcium-independent phospholipase A2: PLA2G6 (101926332); HRAS-like suppressor 3: PLAAT3 (102116906), PLAAT2 (123566748).
* Phosphatidylcholine <=> (9Z,12Z,15Z)-Octadecatrienoic acid. Phosphatidylcholine + H2O <=> 2-Acyl-sn-glycero-3-phosphocholine + (9Z,12Z,15Z)-Octadecatrienoic acid (R07860, EC 3.1.1.32). Catalysed by HRAS-like suppressor 3: PLAAT3, PLAAT2.
* Phosphatidylethanolamine <=> 1,2-Diacyl-sn-glycerol. Phosphatidylethanolamine + H2O <=> 1,2-Diacyl-sn-glycerol + Ethanolamine phosphate (R02052, EC 3.1.4.62). Catalysed by sphingomyelin synthase / ceramide phosphoethanolamine synthase / phosphatidylethanolamine phospholipase C: SGMS2 (101867034), SGMS1 (102126212); ceramide phosphoethanolamine synthase / phosphatidylethanolamine phospholipase C: SAMD8 (102125934).
* Phosphatidylethanolamine <=> Phosphatidyl-N-methylethanolamine. S-Adenosyl-L-methionine + Phosphatidylethanolamine <=> S-Adenosyl-L-homocysteine + Phosphatidyl-N-methylethanolamine (R02056, EC 2.1.1.17). Catalysed by phosphatidylethanolamine/phosphatidyl-N-methylethanolamine N-methyltransferase: PEMT (102139053).
* Phosphatidyl-N-methylethanolamine <=> Phosphatidyl-N-dimethylethanolamine. S-Adenosyl-L-methionine + Phosphatidyl-N-methylethanolamine <=> S-Adenosyl-L-homocysteine + Phosphatidyl-N-dimethylethanolamine (R03424, EC 2.1.1.71). Catalysed by phosphatidylethanolamine/phosphatidyl-N-methylethanolamine N-methyltransferase: PEMT.
* Phosphatidyl-N-dimethylethanolamine <=> Phosphatidylcholine. S-Adenosyl-L-methionine + Phosphatidyl-N-dimethylethanolamine <=> S-Adenosyl-L-homocysteine + Phosphatidylcholine (R01320, EC 2.1.1.71). Catalysed by phosphatidylethanolamine/phosphatidyl-N-methylethanolamine N-methyltransferase: PEMT.
* Phosphatidylethanolamine <=> 1,2-Diacyl-sn-glycerol. CDP-ethanolamine + 1,2-Diacyl-sn-glycerol <=> CMP + Phosphatidylethanolamine (R02057, EC 2.7.8.1). Catalysed by ethanolaminephosphotransferase: SELENOI (102146812); choline/ethanolamine phosphotransferase: CEPT1 (101926162).
* Phosphatidylserine <=> Phosphatidylethanolamine. Phosphatidylethanolamine + L-Serine <=> Phosphatidylserine + Ethanolamine (R07376, EC 2.7.8.29). Catalysed by phosphatidylserine synthase 2: PTDSS2 (102117045).
* ADP <=> ATP. ATP + NDP <=> ADP + Nucleoside triphosphate (R00331, EC 2.7.4.6). Catalysed by nucleoside-diphosphate kinase: NME7 (101866559), NME1 (101925770), 102125550, NME3 (102132753), NME6 (102139844), 102141837, NME4 (102145152); adenylate/nucleoside-diphosphate kinase: AK9 (102141681).
* L-Ornithine <=> L-Glutamate 5-semialdehyde. L-Ornithine + 2-Oxoglutarate <=> L-Glutamate 5-semialdehyde + L-Glutamate (R00667, EC 2.6.1.13). Catalysed by ornithine--oxo-acid transaminase: OAT (102143087).
* L-Glutamate 5-semialdehyde <=> L-Glutamyl 5-phosphate. L-Glutamate 5-semialdehyde + Orthophosphate + NADP+ <=> L-Glutamyl 5-phosphate + NADPH + H+ (R03313, EC 1.2.1.41). Catalysed by delta-1-pyrroline-5-carboxylate synthetase: ALDH18A1.
* L-Ornithine <=> Putrescine. L-Ornithine <=> Putrescine + CO2 (R00670, EC 4.1.1.17). Catalysed by ornithine decarboxylase: ODC1 (101865394), 102131529, 102141093.
* N-Methylputrescine <=> 1-Methylpyrrolinium. N-Methylputrescine + Oxygen + H+ <=> 1-Methylpyrrolinium + Hydrogen peroxide + Ammonia (R04027, EC 1.4.3.21). Catalysed by primary-amine oxidase: AOC3, AOC2, 135964338.
* S-Adenosylmethioninamine + Putrescine <=> Spermidine. S-Adenosylmethioninamine + Putrescine <=> 5'-Methylthioadenosine + Spermidine (R01920, EC 2.5.1.16). Catalysed by spermidine synthase: SRM (102129512).
* sn-Glycerol 3-phosphate <=> Glycerone phosphate. sn-Glycerol 3-phosphate + NAD+ <=> Glycerone phosphate + NADH + H+ (R00842, EC 1.1.1.8). Catalysed by glycerol-3-phosphate dehydrogenase (NAD+): GPD1 (101865501), GPD1L (102127578).
* sn-Glycerol 3-phosphate <=> Glycerone phosphate. sn-Glycerol 3-phosphate + FAD <=> Glycerone phosphate + FADH2 (R00848, EC 1.1.5.3). Catalysed by glycerol-3-phosphate dehydrogenase: GPD2 (102127260).
* sn-Glycerol 3-phosphate <=> 1-Acyl-sn-glycerol 3-phosphate. sn-Glycerol 3-phosphate + Acyl-CoA <=> 1-Acyl-sn-glycerol 3-phosphate + CoA (R00851, EC 2.3.1.15). Catalysed by glycerol-3-phosphate O-acyltransferase 1/2: GPAT2 (102117159), GPAM (102143856); glycerol-3-phosphate O-acyltransferase 3/4: GPAT3 (102117489), GPAT4 (102135738).
* D-Ribulose 5-phosphate <=> D-Xylulose 5-phosphate (R01529, EC 5.1.3.1). Catalysed by ribulose-phosphate 3-epimerase: RPE (102132916).
* 4-Hydroxy-3-polyprenylbenzoate <=> 3,4-Dihydroxy-5-polyprenylbenzoate. 4-Hydroxy-3-polyprenylbenzoate + 2 Reduced [2Fe-2S] ferredoxin + Oxygen + 2 H+ <=> 3,4-Dihydroxy-5-polyprenylbenzoate + 2 Oxidized [2Fe-2S] ferredoxin + H2O (R08770, EC 1.14.15.45). Catalysed by 4-hydroxy-3-polyprenylbenzoate 5-hydroxylase / 2-methoxy-6-polyprenylphenol 4-hydroxylase: COQ6 (102120286).
* 3,4-Dihydroxy-5-polyprenylbenzoate <=> 3-Methoxy-4-hydroxy-5-polyprenylbenzoate. 3,4-Dihydroxy-5-polyprenylbenzoate + S-Adenosyl-L-methionine <=> 3-Methoxy-4-hydroxy-5-polyprenylbenzoate + S-Adenosyl-L-homocysteine (R08771, EC 2.1.1.114). Catalysed by polyprenyldihydroxybenzoate methyltransferase / 3-demethylubiquinol 3-O-methyltransferase: COQ3 (102115755).
* 3-Methoxy-4-hydroxy-5-polyprenylbenzoate <=> 2-Polyprenyl-6-methoxyphenol. 3-Methoxy-4-hydroxy-5-polyprenylbenzoate <=> 2-Polyprenyl-6-methoxyphenol + CO2 (R08772, EC 4.1.1.130). Catalysed by 4-hydroxy-3-methoxy-5-polyprenylbenzoate decarboxylase: COQ4 (101867054).
* 2-Polyprenyl-6-methoxyphenol <=> 2-Polyprenyl-6-methoxy-1,4-benzoquinone. 2-Polyprenyl-6-methoxyphenol + Oxygen <=> 2-Polyprenyl-6-methoxy-1,4-benzoquinone + H2O (R08773, EC 1.14.13.-). Catalysed by 4-hydroxy-3-polyprenylbenzoate 5-hydroxylase / 2-methoxy-6-polyprenylphenol 4-hydroxylase: COQ6.
* 2-Polyprenyl-6-methoxy-1,4-benzoquinone <=> 2-Polyprenyl-3-methyl-6-methoxy-1,4-benzoquinone. 2-Polyprenyl-6-methoxy-1,4-benzoquinone + S-Adenosyl-L-methionine <=> 2-Polyprenyl-3-methyl-6-methoxy-1,4-benzoquinone + S-Adenosyl-L-homocysteine (R08774). Catalysed by 2-methoxy-6-polyprenyl-1,4-benzoquinol methylase: COQ5.
* 2-Polyprenyl-3-methyl-6-methoxy-1,4-benzoquinone <=> 2-Polyprenyl-3-methyl-5-hydroxy-6-methoxy-1,4-benzoquinone. 2-Polyprenyl-3-methyl-6-methoxy-1,4-benzoquinone + Reduced acceptor + Oxygen <=> 2-Polyprenyl-3-methyl-5-hydroxy-6-methoxy-1,4-benzoquinone + Acceptor + H2O (R08775, EC 1.14.13.-). Catalysed by 3-demethoxyubiquinol 3-hydroxylase: 102117438, COQ7.
* 2-Polyprenyl-3-methyl-5-hydroxy-6-methoxy-1,4-benzoquinone <=> Ubiquinone. 2-Polyprenyl-3-methyl-5-hydroxy-6-methoxy-1,4-benzoquinone + S-Adenosyl-L-methionine <=> Ubiquinone + S-Adenosyl-L-homocysteine (R08781, EC 2.1.1.64). Catalysed by polyprenyldihydroxybenzoate methyltransferase / 3-demethylubiquinol 3-O-methyltransferase: COQ3.
* 2-Polyprenyl-3-methyl-6-methoxy-1,4-benzoquinone <=> 2-Polyprenyl-3-methyl-5-hydroxy-6-methoxy-1,4-benzoquinone. 2-Polyprenyl-3-methyl-6-methoxy-1,4-benzoquinone + NADH + Oxygen <=> 2-Polyprenyl-3-methyl-5-hydroxy-6-methoxy-1,4-benzoquinone + NAD+ + H2O (R13408, EC 1.14.13.253). Catalysed by 3-demethoxyubiquinone 3-hydroxylase (NADH): COQ7.
* D-Fructose 6-phosphate <=> D-Fructose 1,6-bisphosphate. ATP + D-Fructose 6-phosphate <=> ADP + D-Fructose 1,6-bisphosphate (R00756, EC 2.7.1.11). Catalysed by 6-phosphofructokinase 1: PFKP (102125557), PFKL (102130836), PFKM (102137352), 102140005.
* D-Fructose 1,6-bisphosphate <=> Glycerone phosphate + D-Glyceraldehyde 3-phosphate (R01068, EC 4.1.2.13). Catalysed by fructose-bisphosphate aldolase, class I: ALDOC (101865220), ALDOA (101925639), ALDOB (102129493), 102138258.
* D-Glyceraldehyde 3-phosphate <=> Glycerone phosphate (R01015, EC 5.3.1.1). Catalysed by triosephosphate isomerase (TIM): 102120757, TPI1 (102128279).
* D-Glyceraldehyde 3-phosphate <=> 3-Phospho-D-glyceroyl phosphate. D-Glyceraldehyde 3-phosphate + Orthophosphate + NAD+ <=> 3-Phospho-D-glyceroyl phosphate + NADH + H+ (R01061, EC 1.2.1.12). Catalysed by glyceraldehyde 3-phosphate dehydrogenase (phosphorylating): 102139491, GAPDH (102141145); glyceraldehyde-3-phosphate dehydrogenase (phosphorylating), spermatogenic: GAPDHS (101866112).
* D-Glyceraldehyde 3-phosphate + D-Fructose 6-phosphate <=> D-Erythrose 4-phosphate + D-Xylulose 5-phosphate. D-Fructose 6-phosphate + D-Glyceraldehyde 3-phosphate <=> D-Erythrose 4-phosphate + D-Xylulose 5-phosphate (R01067, EC 2.2.1.1). Catalysed by transketolase: TKTL1 (101865992), TKTL2 (101925866), TKT (102136564).
* D-Glyceraldehyde 3-phosphate + Sedoheptulose 7-phosphate <=> D-Xylulose 5-phosphate + D-Ribose 5-phosphate. Sedoheptulose 7-phosphate + D-Glyceraldehyde 3-phosphate <=> D-Ribose 5-phosphate + D-Xylulose 5-phosphate (R01641, EC 2.2.1.1). Catalysed by transketolase: TKTL1, TKTL2, TKT.
* D-Ribose 5-phosphate <=> 5-Phospho-alpha-D-ribose 1-diphosphate. ATP + D-Ribose 5-phosphate <=> AMP + 5-Phospho-alpha-D-ribose 1-diphosphate (R01049, EC 2.7.6.1). Catalysed by ribose-phosphate pyrophosphokinase: PRPS2 (101866782), PRPS1 (101867414), PRPS1L1 (102124428).
* D-Ribose 5-phosphate <=> D-Ribulose 5-phosphate (R01056, EC 5.3.1.6). Catalysed by ribose 5-phosphate isomerase A: RPIA (102115771).
* D-Glyceraldehyde 3-phosphate + Sedoheptulose 7-phosphate <=> D-Erythrose 4-phosphate + D-Fructose 6-phosphate. Sedoheptulose 7-phosphate + D-Glyceraldehyde 3-phosphate <=> D-Erythrose 4-phosphate + D-Fructose 6-phosphate (R08575, EC 2.2.1.2). Catalysed by transaldolase: TALDO1 (101865918).
* D-Fructose 6-phosphate <=> D-Fructose 1,6-bisphosphate. D-Fructose 1,6-bisphosphate + H2O <=> D-Fructose 6-phosphate + Orthophosphate (R00762, EC 3.1.3.11). Catalysed by fructose-1,6-bisphosphatase I: FBP1 (102141498), FBP2 (102142152).
* L-2-Aminoadipate <=> 2-Oxoadipate. L-2-Aminoadipate + 2-Oxoglutarate <=> 2-Oxoadipate + L-Glutamate (R01939, EC 2.6.1.39). Catalysed by kynurenine/2-aminoadipate aminotransferase: AADAT (102122792).
* 2-Oxoadipate <=> Glutaryl-CoA. 2-Oxoadipate + CoA + NAD+ <=> Glutaryl-CoA + CO2 + NADH + H+ (R01933, EC 1.2.1.-). Catalysed by dihydrolipoyl dehydrogenase: DLD; 2-oxoglutarate dehydrogenase E2 component (dihydrolipoamide succinyltransferase): DLST; 2-oxoadipate dehydrogenase E1 component: DHTKD1 (102119673).
* Glutaryl-CoA <=> Crotonoyl-CoA. Glutaryl-CoA + Electron-transferring flavoprotein <=> Crotonoyl-CoA + Reduced electron-transferring flavoprotein + CO2 (R02488, EC 1.3.8.6). Catalysed by glutaryl-CoA dehydrogenase: GCDH (102119324).
* L-2-Aminoadipate 6-semialdehyde <=> N6-(L-1,3-Dicarboxypropyl)-L-lysine. N6-(L-1,3-Dicarboxypropyl)-L-lysine + NAD+ + H2O <=> L-Glutamate + L-2-Aminoadipate 6-semialdehyde + NADH + H+ (R02313, EC 1.5.1.9). Catalysed by alpha-aminoadipic semialdehyde synthase: AASS (102145151).
* N6-(L-1,3-Dicarboxypropyl)-L-lysine <=> L-Lysine. N6-(L-1,3-Dicarboxypropyl)-L-lysine + NADP+ + H2O <=> L-Lysine + 2-Oxoglutarate + NADPH + H+ (R00716, EC 1.5.1.8). Catalysed by alpha-aminoadipic semialdehyde synthase: AASS.
